One subsystem of Path2Models BMID000000140514, a genome-scale metabolic model of Exiguobacterium sibiricum (strain DSM 17290 / JCM 13490 / 255-15): 9 reactions and 10 genes.
The model assigns no subsystems; reactions are grouped by the KEGG pathway of their KEGG reaction, so a group may be only a fragment of its pathway. Arrows are two-way because the pipeline did not curate directions.

reaction | equation | compartment | EC | gene rule | PMID
Succinate-semialdehyde:NADP+ oxidoreductase | 2 H(+) + succinate(2-) + NADPH <-> 4-oxobutanoate + H2O + NADP(+) | intracellular | 1.2.1.16, 1.2.1.79 | EXIG_RS01555 [Exig_0263] or EXIG_RS07600 [Exig_1464] | -
Succinate-semialdehyde:NAD+ oxidoreductase | 2 H(+) + NADH(2-) + succinate(2-) <-> 4-oxobutanoate + H2O + NAD(+) | intracellular | 1.2.1.16, 1.2.1.24 | EXIG_RS01555 [Exig_0263] or EXIG_RS07600 [Exig_1464] | -
3,4-dihydroxyphenylethyleneglycol:NAD+ oxidoreductase | 3,4-dihydroxyphenylethyleneglycol + NAD(+) <-> H(+) + NADH(2-) + 3,4-dihydroxymandelaldehyde | intracellular | 1.1.1.1 | adhE [Exig_1232] or EXIG_RS07940 [Exig_1536] or EXIG_RS11260 [Exig_2206] | -
L-Tyrosine:NAD+ oxidoreductase (deaminating) | H2O + L-tyrosine zwitterion + NAD(+) <-> H(+) + NADH(2-) + NH4(+) + 3-(4-hydroxyphenyl)pyruvate | intracellular | 1.4.1.20 | EXIG_RS02160 [Exig_0386] | -
L-tyrosine:2-oxoglutarate aminotransferase | 2-oxoglutarate + L-tyrosine zwitterion <-> 3-(4-hydroxyphenyl)pyruvate + L-glutamate | intracellular | 2.6.1.1, 2.6.1.5, 2.6.1.57, 2.6.1.9 | EXIG_RS09120 [Exig_1774] or EXIG_RS12050 [Exig_2365] | -
L-Tyrosine:oxygen oxidoreductase (deaminating) | H(+) + H2O + dioxygen + L-tyrosine zwitterion <-> H(+) + NH4(+) + 3-(4-hydroxyphenyl)pyruvate + hydrogen peroxide | intracellular | 1.4.3.2 | EXIG_RS09120 [Exig_1774] or EXIG_RS12050 [Exig_2365] | -
L-tyrosine:pyruvate aminotransferase | pyruvate + L-tyrosine zwitterion <-> 3-(4-hydroxyphenyl)pyruvate + L-alanine zwitterion | intracellular | 2.6.1.58 | EXIG_RS09120 [Exig_1774] or EXIG_RS12050 [Exig_2365] | -
R04777 | H(+) + CoA + p-Hydroxyphenylacetylglycine <-> glycine + 4-Hydroxyphenylacetyl-CoA | intracellular | 2.3.1.- | EXIG_RS08500 [Exig_1652] | -
R03943 | H(+) + S-adenosyl-L-homocysteine + Hordenine <-> S-adenosyl-L-methionine + N-methyltyraminium | intracellular | 2.1.1.- | rlmD [Exig_0640] | -

Subsystem: Tyrosine metabolism